Rectum.out.p_ctg.gfa.seq.fa.len.circular.fa.121 (ParkinsonLab/ChickenGIT_modeling): THIAZOLE-SYN-GS1
Organism: an organism or community that the file does not name
3 reactions and 2 genes.

1. 1-Deoxy-D-xylulose-5-phosphate pyruvate-lyase (carboxylating), EC 2.2.1.7, 4.1.3.37
   H+ + Pyruvate + Glyceraldehyde3-phosphate → CO2 + 1-deoxy-D-xylulose5-phosphate  (cytosol)
   Genes: Rectum_out_p_ctg_gfa_seq_fa_len_circular_865079_863217

2. RXN-9787, EC 2.8.1.7
   L-Cysteine + a [ThiI sulfur-carrier protein]-L-cysteine → L-Alanine + a ThiI persulfide  (cytosol)
   Genes: Rectum_out_p_ctg_gfa_seq_fa_len_circular_1666126_1667169

3. RXN-9788, EC 2.8.1.7
   2 Reducedferredoxin + a ThiI persulfide + Adenylated-ThiS-Proteins → AMP + 2 Oxidizedferredoxin + a [ThiI sulfur-carrier protein]-L-cysteine + C-terminal Gly-NH-CH(2)-C(O)SH residue  (cytosol)
   Genes: Rectum_out_p_ctg_gfa_seq_fa_len_circular_1666126_1667169

Genes: Rectum_out_p_ctg_gfa_seq_fa_len_circular_865079_863217, Rectum_out_p_ctg_gfa_seq_fa_len_circular_1666126_1667169